Starch and sucrose metabolism in Escherichia coli O104 H4 str 11 02913
Subsystem of AGORA2 Escherichia coli O104 H4 str 11 02913, a genome-scale metabolic model of Escherichia coli O104 H4 str 11 02913, version 2.01. It holds 25 reactions and 29 genes.

- Maltose + maltotriose => D-glucose + Maltotetraose in the cytosol. Amylomaltase (maltotriose) (EC 2.4.1.25), encoded by BAE57_RS05925.
- H2O + alpha-Methyl-D-glucoside <=> D-glucose + methanol in the cytosol. beta-glucosidase (methyl-alpha-D-glucoside) (EC 3.2.1.21), encoded by WP_000871517.1.
- H2O + beta-Methylglucoside <=> D-glucose + methanol in the cytosol. beta-glucosidase (EC 3.2.1.21), encoded by WP_000871517.1.
- Maltose + phosphate <=> beta D-Glucose 1-phosphate + D-glucose in the cytosol. Maltose phosphorylase (EC 2.4.1.8), encoded by BAE57_RS19100 and BAE57_RS19100.
- phosphate + Trehalose <=> beta D-Glucose 1-phosphate + D-glucose in the cytosol. alpha,alpha-Trehalose:orthophosphate beta-D-glucosyltransferase (EC 2.4.1.64), encoded by BAE57_RS19100 and BAE57_RS19100.
- 2 Sucrose <=> 1F-beta-D-Fructosylsucrose + D-glucose in the cytosol. Sucrose:sucrose 1F-beta-D-fructosyltransferase, encoded by WP_001297200.1 or BAE57_RS17215.
- Maltose + Maltotetraose => D-glucose + maltopentaose in the cytosol. Amylomaltase (maltotetraose) (EC 2.4.1.25), encoded by BAE57_RS05925.
- Maltose + maltopentaose => D-glucose + Maltohexaose in the cytosol. Amylomaltase (maltopentaose) (EC 2.4.1.25), encoded by BAE57_RS05925.
- Maltose + Maltohexaose => D-glucose + maltoheptaose in the cytosol. Amylomaltase (maltohexaose) (EC 2.4.1.25), encoded by BAE57_RS05925.
- maltoheptaose + phosphate <=> D-Glucose 1-phosphate + Maltohexaose in the cytosol. Maltodextrin phosphorylase (maltoheptaose) (EC 2.4.1.1), encoded by BAE57_RS05930 or WP_000081909.1.
- 3-Phospho-D-glyceroyl phosphate + D-Glucose 1-phosphate <=> 3-Phospho-D-glycerate + Alpha-D-Glucose 1,6-bisphosphate in the cytosol. 3 phospho D glyceroyl phosphate alpha D glucose 1 phosphate 6 phosphotransferase, encoded by BAE57_RS09090.
- maltopentaose + phosphate <=> D-Glucose 1-phosphate + Maltotetraose in the cytosol. Maltodextrin phosphorylase (maltopentaose) (EC 2.4.1.1), encoded by BAE57_RS05930 or WP_000081909.1.
- Maltohexaose + phosphate <=> D-Glucose 1-phosphate + maltopentaose in the cytosol. Maltodextrin phosphorylase (maltohexaose) (EC 2.4.1.1), encoded by WP_000081909.1 or BAE57_RS05930.
- cellobiose + H2O => 2 D-glucose in the cytosol. 1,4-beta-D-Glucan glucohydrolase (EC 3.2.1.21), encoded by WP_000871517.1.
- ATP + cellobiose => 6-Phospho-beta-D-glucosyl-(1,4)-D-glucose + ADP + H+ in the cytosol. beta-glucoside kinase, cellobiose kinase, encoded by BAE57_RS00735 or WP_001116554.1.
- ADP alpha-D-glucoside(2-) => ADP + Glycogen + H+ in the cytosol. glycogen synthase (ADPGlc) (EC 2.4.1.21), encoded by BAE57_RS06000.
- Glycogen + phosphate => D-Glucose 1-phosphate in the cytosol. glycogen phosphorylase, encoded by (BAE57_RS05930 or WP_000081909.1) or (BAE57_RS05995 or WP_000993449.1).
- H2O + Maltose => 2 D-glucose in the cytosol. Alpha-Glucosidase (EC 3.2.1.20), encoded by WP_000695479.1 or BAE57_RS14245 or (WP_000649004.1 or BAE57_RS15815).
- H2O + Maltose 6-phosphate => D-Glucose 6-phosphate + D-glucose in the cytosol. maltose-6-phosphate hydrolase (EC 3.2.1.122), no gene assigned.
- D-Glucose 6-phosphate + UDPglucose => H+ + alpha,alpha-Trehalose 6-phosphate + UDP in the cytosol. alpha,alpha-trehalose-phosphate synthase (UDP-forming) (EC 2.4.1.15), encoded by BAE57_RS23295.
- H2O + alpha,alpha-Trehalose 6-phosphate => D-Glucose 6-phosphate + D-glucose in the cytosol. trehalose-6-phosphate hydrolase (EC 3.2.1.93), encoded by BAE57_RS11155.
- H2O + alpha,alpha-Trehalose 6-phosphate => phosphate + Trehalose in the cytosol. trehalose-phosphatase (EC 3.1.3.12), encoded by BAE57_RS23300.
- H2O + Trehalose => 2 D-glucose in the cytosol. Alpha, Alpha-Trehalase (EC 3.2.1.28), encoded by (WP_000934203.1 or BAE57_RS01105 or WP_000841714.1) or BAE57_RS06610 or (BAE57_RS20710 or WP_000945924.1).
- Acetyl-CoA + Maltose <=> Acetyl-maltose + CoA in the cytosol. maltose O-acetyltransferase (EC 2.3.1.79), encoded by BAE57_RS14550 or WP_000102564.1.
- H2O + UDPglucose => D-Glucose 1-phosphate + 2 H+ + UMP in the cytosol. UDPglucose Pyrophosphohydrolase (EC 3.6.1.45, 3.6.1.8, 3.6.1.9), encoded by BAE57_RS14660.

Genes: BAE57_RS05925, WP_000871517.1, BAE57_RS00735, WP_001116554.1, BAE57_RS09090, BAE57_RS05930, WP_000081909.1, BAE57_RS05995, WP_000993449.1, BAE57_RS06000, WP_000695479.1, BAE57_RS14245, WP_000649004.1, BAE57_RS15815, BAE57_RS14550, WP_000102564.1, BAE57_RS19100, WP_001297200.1, BAE57_RS17215, BAE57_RS11155, BAE57_RS23300, BAE57_RS23295, WP_000934203.1, BAE57_RS01105, WP_000841714.1, BAE57_RS06610, BAE57_RS20710, WP_000945924.1, BAE57_RS14660